One subsystem of Path2Models BMID000000141407, a genome-scale metabolic model of Nitrosomonas europaea (strain ATCC 19718 / NBRC 14298): 10 reactions and 10 genes.
The model assigns no subsystems; reactions are grouped by the KEGG pathway of their KEGG reaction, so a group may be only a fragment of its pathway. Arrows are two-way because the pipeline did not curate directions.

1. R07765, EC 1.3.1.93
   H(+) + NADH(2-) + (2E)-Octadecenoyl-[acp] ⇌ Octadecanoyl-[acyl-carrier protein] + NAD(+)  (intracellular)
   Genes: NE2205

2. Acyl-[acyl-carrier-protein],hydrogen-donor:oxygen oxidoreductase, EC 1.14.19.2
   Oleoyl-[acyl-carrier protein] + 2 H2O + an oxidized electron acceptor ⇌ Octadecanoyl-[acyl-carrier protein] + AH2 + dioxygen  (intracellular)
   Genes: NE1467

3. steroyl-CoA,hydrogen-donor:oxygen oxidoreductase, EC 1.14.19.1
   2 H(+) + 2 ferrocytochrome b5 + stearoyl-CoA(4-) + dioxygen ⇌ 2 ferricytochrome b5 + 2 H2O + oleoyl-CoA(4-)  (intracellular)
   Genes: NE1467 or MetaCyc_GJNO_185_MONOMER or MetaCyc_GJNO_2277_MONOMER

4. Oleoyl-CoA hydrolase, EC 3.1.2.-, 3.1.2.2, 3.1.2.20
   H2O + oleoyl-CoA(4-) ⇌ H(+) + CoA + oleate  (intracellular)
   Genes: NE1455

5. R07764, EC 4.2.1.134
   H2O + (2E)-Octadecenoyl-[acp] ⇌ 3-Hydroxyoctadecanoyl-[acp]  (intracellular)
   Genes: NE1708

6. R07763, EC 1.1.1.100
   H(+) + 3-Oxostearoyl-[acp] + NADPH ⇌ 3-Hydroxyoctadecanoyl-[acp] + NADP(+)  (intracellular)
   Genes: NE1648

7. R07759, EC 1.1.1.-, 1.1.1.211, 1.1.1.330
   H(+) + 3-oxooctadecanoyl-CoA(4-) + NADPH ⇌ 3-hydroxyoctadecanoyl-CoA(4-) + NADP(+)  (intracellular)
   Genes: NE1648

8. R07762, EC 2.3.1.179, 2.3.1.199, 2.3.1.41
   CO(2) + 3-Oxostearoyl-[acp] + holo-[acyl-carrier protein] ⇌ carboxyacetyl-[acyl-carrier protein] + palmitoyl-[acyl-carrier protein]  (intracellular)
   Genes: NE1650

9. Stearoyl-CoA hydrolase, EC 3.1.2.2, 3.1.2.20
   H2O + stearoyl-CoA(4-) ⇌ H(+) + CoA + stearate  (intracellular)
   Genes: NE1455

10. Palmitoyl-CoA hydrolase, EC 3.1.2.2, 3.1.2.22
   H2O + palmitoyl-CoA ⇌ H(+) + palmitate + CoA  (intracellular)
   Genes: NE1455 or NE1549 or NE2235

Genes: NE2205, NE1708, NE1650, NE1648, NE1455, NE1549, NE2235, NE1467, MetaCyc_GJNO_185_MONOMER, MetaCyc_GJNO_2277_MONOMER

Subsystem: Biosynthesis of unsaturated fatty acids